Path2Models BMID000000141625: Phenylpropanoid biosynthesis
Organism: Streptococcus suis (strain 05ZYH33)
2 reactions and 2 genes.
The model assigns no subsystems; reactions are grouped by the KEGG pathway of their KEGG reaction, so a group may be only a fragment of its pathway. Arrows are two-way because the pipeline did not curate directions.

1. beta-D-Glucosyl-2-coumarinate glucohydrolase, EC 3.2.1.21
   H2O + cis-beta-D-glucosyl-2-hydroxycinnamate ⇌ cis-2-coumarate + D-glucopyranose  (intracellular)
   Genes: SSU05_2145 or SSU05_2147

2. R04999
   H2O + coumarin ⇌ H(+) + cis-2-coumarate  (intracellular)

Genes: SSU05_2145, SSU05_2147